One subsystem of SRR9220656.asm1 (Gibbons-Lab/2021_microbiome_course_data), a genome-scale metabolic model of an organism or community that the file does not name: 32 reactions and 61 genes.
The model file names no subsystems; reactions are grouped by the subsystem or pathway that their identifiers have in BiGG, VMH, KEGG or MetaCyc, so a group may be only a fragment of its pathway.

1. 6-phospho-beta-glucosidase, EC 3.2.1.86
   H2O + Salicin 6-phosphate <-> 2-(Hydroxymethyl)phenol + D-Glucose 6-phosphate  (cytosol)
   Genes: k141_125_84

2. Glucose-6-phosphate phosphatase, EC 3.1.3.58, 3.1.3.9
   D-Glucose 6-phosphate + H2O -> D-Glucose + Phosphate  (cytosol)
   Genes: k141_100_23 or k141_120_182 or k141_194_21

3. GalMr_2
   Alpha D-glucose <-> D-Glucose  (cytosol)

4. Hexokinase (D-glucose:ATP), EC 2.7.1.1, 2.7.1.2
   ATP + D-Glucose -> ADP + D-Glucose 6-phosphate + H+  (cytosol)
   Genes: k141_120_101 or k141_198_199 or k141_65_24

5. Glucose-6-phosphate isomerase, EC 5.3.1.9
   D-Glucose 6-phosphate <-> D-Fructose 6-phosphate  (cytosol)
   Genes: k141_0_174 or k141_53_92

6. Fructose 6-phosphate aldolase, EC 4.1.2
   D-Fructose 6-phosphate <-> Dihydroxyacetone + Glyceraldehyde 3-phosphate  (cytosol)
   Genes: k141_194_24 or k141_73_117

7. Fructose-bisphosphate aldolase, EC 4.1.2.13
   D-Fructose 1,6-bisphosphate <-> Dihydroxyacetone phosphate + Glyceraldehyde 3-phosphate  (cytosol)
   Genes: k141_116_156 or k141_116_157 or k141_125_58 or k141_142_161 or k141_198_124

8. Triose-phosphate isomerase, EC 5.3.1.1
   Dihydroxyacetone phosphate <-> Glyceraldehyde 3-phosphate  (cytosol)
   Genes: k141_125_57 or k141_73_86

9. Glyceraldehyde-3-phosphate dehydrogenase, EC 1.2.1.12, 1.2.1.59
   Glyceraldehyde 3-phosphate + NAD+ + Phosphate <-> 3-Phospho-D-glyceroyl phosphate + H+ + NADH  (cytosol)
   Genes: k141_125_56 or k141_142_167 or k141_28_108

10. Glyceraldehyde-3-phosphate dehydrogenase (NAD(P)+) (phosphorylating), EC 1.2.1.13, 1.2.1.59
   3-Phospho-D-glyceroyl phosphate + H+ + NADPH -> Glyceraldehyde 3-phosphate + NADP+ + Phosphate  (cytosol)
   Genes: k141_125_56 or k141_28_108

11. GD3P2
   Glyceraldehyde 3-phosphate + H2O + NADP+ -> 3-Phospho-D-glycerate + 2 H+ + NADPH  (cytosol)
   Genes: k141_120_54

12. Phosphoglycerate kinase, EC 2.7.2.3
   3-Phospho-D-glycerate + ATP <-> 3-Phospho-D-glyceroyl phosphate + ADP  (cytosol)
   Genes: k141_125_57

13. Phosphoglycerate mutase, EC 5.4.2.1, 5.4.2.11, 5.4.2.12
   D-Glycerate 2-phosphate <-> 3-Phospho-D-glycerate  (cytosol)
   Genes: k141_115_51 or k141_196_22 or k141_90_42

14. Glucose 6 phosphate isomerase, EC 5.3.1.9
   Beta D glucose 6 phosphate <-> D-Fructose 6-phosphate  (cytosol)
   Genes: k141_0_174

15. Phosphofructokinase, EC 2.7.1.11
   ATP + D-Fructose 6-phosphate -> ADP + D-Fructose 1,6-bisphosphate + H+  (cytosol)
   Genes: k141_142_112 or k141_73_83 or (k141_142_112 and k141_73_83)

16. Fructose-bisphosphatase, EC 3.1.3.11
   D-Fructose 1,6-bisphosphate + H2O -> D-Fructose 6-phosphate + Phosphate  (cytosol)
   Genes: k141_125_48 or k141_1_85 or k141_34_12 or k141_34_25 or k141_73_92 or k141_98_33

17. Glucose-6-phosphateisomerase,glycosome
   Alpha-D-glucose 6 phosphate <-> D-Fructose 6-phosphate  (cytosol)
   Genes: k141_0_174

18. Alcohol dehydrogenase (ethanol, NADP), EC 1.1.1.1, 1.1.1.184, 1.1.1.2, 1.1.1.21, 1.1.1.71
   Ethanol + NADP+ <-> Acetaldehyde + H+ + NADPH  (cytosol)
   Genes: k141_198_7 or k141_199_161 or k141_1_97 or k141_27_16

19. Enolase, EC 4.2.1.11
   D-Glycerate 2-phosphate <-> H2O + Phosphoenolpyruvate  (cytosol)
   Genes: k141_125_217

20. Pyruvate kinase, EC 2.7.1.40
   ADP + H+ + Phosphoenolpyruvate -> ATP + Pyruvate  (cytosol)
   Genes: k141_121_1 or k141_142_244 or k141_142_65

21. L-lactate dehydrogenase, EC 1.1.1.27
   L-Lactate + NAD+ <-> H+ + NADH + Pyruvate  (cytosol)
   Genes: k141_198_213 or k141_44_60

22. Pyruvate dehydrogenase, EC 1.2.1.51, 1.2.4.1, 1.8.1.4, 2.3.1.12
   CoA + NAD+ + Pyruvate -> Acetyl-CoA + CO2 + NADH  (cytosol)
   Genes: k141_196_140 or (k141_115_82 and k141_196_138) or (k141_196_139 and k141_196_140) or (k141_196_139 and k141_199_185) or (k141_115_82 and k141_196_138 and k141_199_185) or (k141_196_138 and k141_196_139 and k141_196_140)

23. Pyruvate-ferredoxin oxidoreductase, EC 1.2.7.1, 1.2.7.11
   CoA + 2 Oxidized ferredoxin + Pyruvate -> Acetyl-CoA + CO2 + 2 Reduced ferredoxin + H+  (cytosol)
   Genes: k141_28_87

24. Phosphoenolpyruvate synthase, EC 2.7.9.2
   ATP + H2O + Pyruvate -> AMP + 2 H+ + Phosphoenolpyruvate + Phosphate  (cytosol)
   Genes: k141_142_92

25. Glucose-1-phosphatase, EC 3.1.3.10
   D-Glucose 1-phosphate + H2O -> D-Glucose + Phosphate  (cytosol)
   Genes: k141_120_182 or k141_73_14 or k141_98_33

26. Glucose-1-phosphatase, EC 3.1.3.10
   D-Glucose 1-phosphate + H2O -> D-Glucose + Phosphate  (periplasm)
   Genes: k141_149_74 or k141_199_111

27. Glycine-cleavage complex, EC 1.8.1.4
   Dihydrolipolprotein H2S2X + NAD+ -> H+ + Lipoylprotein S2X + NADH  (cytosol)
   Genes: k141_196_140 or k141_199_185 or (k141_196_140 and k141_73_132) or (k141_125_82 and k141_125_83 and k141_196_140)

28. Glucose-1-phosphate adenylyltransferase, EC 2.7.7.27
   ATP + D-Glucose 1-phosphate + H+ -> ADPglucose + Diphosphate  (cytosol)
   Genes: k141_2_1 or k141_57_121

29. Glucokinase/hexokinase (glc-A)
   ATP + Alpha D-glucose -> ADP + Alpha-D-glucose 6 phosphate + H+  (cytosol)
   Genes: k141_65_24

30. Phosphoenolpyruvate carboxykinase (GTP), EC 4.1.1.32
   GTP + Oxaloacetate -> CO2 + GDP + Phosphoenolpyruvate  (cytosol)
   Genes: k141_57_154

31. 1,4-alpha-glucan branching enzyme (glycogen -> bglycogen), EC 2.4.1.18
   Glycogen C6H10O5 -> Branching glycogen  (cytosol)
   Genes: k141_57_119

32. Glycogen debranching enzyme (bglycogen -> glycogen), EC 2.4.1.18
   Branching glycogen -> Glycogen C6H10O5  (cytosol)
   Genes: k141_57_120

Subsystem: Glycolysis / Gluconeogenesis